AGORA2 Escherichia coli KTE185: Ubiquinone and other terpenoid-quinone biosynthesis
Organism: Escherichia coli KTE185
28 reactions and 17 genes.

- 2-Octaprenyl-3-methyl-6-methoxy-1,4-benzoquinone + NADPH + O2 → H2O + NADP+ + 2-Octaprenyl-3-methyl-5-hydroxy-6-methoxy-1,4-benzoquinone in the cytosol. oxidoreductase (EC 1.14.13.-), encoded by 1181731.3.986_16.peg. MetaNetX MNXR60025.
- S-Adenosyl-L-methionine + 2-Octaprenyl-3-methyl-5-hydroxy-6-methoxy-1,4-benzoquinone ⇌ S-Adenosyl-L-homocysteine + Ubiquinone-8 in the cytosol. 3-demethylubiquinone-9 3-o-methyltransferase (EC 2.1.1.64), encoded by 1181731.3.2712_11.peg or 1181731.3.2712_11.peg. MetaNetX MNXR85363.
- S-Adenosyl-L-homocysteine + Menaquinol 7 + NADP+ → 2-Demethylmenaquinone 7 + S-Adenosyl-L-methionine + NADPH in the cytosol. S-adenosylmethione,2-demthylmenaquinone methyltransferase (menaquinone 7), no gene assigned. MetaNetX MNXR93929.
- 2-Demethylmenaquinone 7 + CO2 + NADH + Diphosphate → 1,4-Dihydroxy-2-naphthoate + all-trans-Heptaprenyl diphosphate + NAD+ in the cytosol. 1,4-dihydroxy-2-naphthoate polyprenyltransferase (EC 2.5.1.74), no gene assigned. MetaNetX MNXR79883.
- 1,4-Dihydroxy-2-naphthoate + all-trans-Octaprenyl diphosphate → 2-Demethylmenaquinone 8 + CO2 + H+ + Diphosphate in the cytosol. 1,4-dihydroxy-2-naphthoate octaprenyltransferase, encoded by 1181731.3.4750.peg.
- 2-Demethylmenaquinone 8 + S-Adenosyl-L-methionine ⇌ S-Adenosyl-L-homocysteine + H+ + Menaquinone 8 in the cytosol. S-adenosylmethione:2-demthylmenaquinone methyltransferase (menaquinone 8), encoded by 1181731.3.5055.peg. MetaNetX MNXR68360.
- 1,4-Dihydroxy-2-naphthoate + H+ + all-trans-Octaprenyl diphosphate → 2-Demethylmenaquinol 8 + CO2 + Diphosphate in the cytosol. 1,4-dihydroxy-2-naphthoate octaprenyltransferase (EC 2.5.1.74), no gene assigned. MetaNetX MNXR55224.
- 2-Demethylmenaquinol 8 + S-Adenosyl-L-methionine → S-Adenosyl-L-homocysteine + H+ + Menaquinol 8 in the cytosol. S-adenosylmethione:2-demthylmenaquinole methyltransferase (menaquinone 8) (EC 2.1.1.163), no gene assigned. MetaNetX MNXR710.
- 2-Octaprenyl-3-methyl-5-hydroxy-6-methoxy-1,4-benzoquinol + S-Adenosyl-L-methionine → S-Adenosyl-L-homocysteine + H+ + Ubiquinol-8 in the cytosol. 3-Dimethylubiquinonol 3-methyltransferase (EC 2.1.1.64), no gene assigned. MetaNetX MNXR1632.
- 2-Octaprenyl-6-hydroxyphenol + S-Adenosyl-L-methionine → 2-Octaprenyl-6-methoxyphenol + S-Adenosyl-L-homocysteine + H+ in the cytosol. 2-octaprenyl-6-hydroxyphenol methylase (EC 2.1.1.222, 2.1.1.64), encoded by 1181731.3.2712_11.peg or 1181731.3.2712_11.peg. MetaNetX MNXR3953.
- 2-Octaprenyl-6-methoxyphenol + O2 → 2-Octaprenyl-6-methoxy-1,4-benzoquinone + H2O in the cytosol. 2-octaprenyl-6-methoxyphenol hydroxylase (EC 1.14.13.-), encoded by 1181731.3.3474.peg. MetaNetX MNXR80794.
- 2-Octaprenyl-6-methoxyphenol + 2 ATP + 3 H2O + NAD+ → 2-Octaprenyl-6-methoxy-1,4-benzoquinol + 2 ADP + 3 H+ + NADH + 2 phosphate in the cytosol. 2-octaprenyl-6-methoxyphenol hydroxylase (anaerobic) (EC 1.14.13.-), no gene assigned.
- 2-Octaprenyl-6-methoxy-1,4-benzoquinol + S-Adenosyl-L-methionine → 2-Octaprenyl-3-methyl-6-methoxy- 1,4-benzoquinol + S-Adenosyl-L-homocysteine + H+ in the cytosol. 2-Octaprenyl-6-methoxy-benzoquinol methylase (EC 2.1.1.201), no gene assigned. MetaNetX MNXR69584.
- 2-Octaprenyl-3-methyl-6-methoxy- 1,4-benzoquinol + 2 ATP + 3 H2O + NAD+ → 2-Octaprenyl-3-methyl-5-hydroxy-6-methoxy-1,4-benzoquinol + 2 ADP + 3 H+ + NADH + 2 phosphate in the cytosol. 2-Octaprenyl-3-methyl-6-methoxy-1,4-benzoquinol hydroxylase (anaerobic) (EC 1.14.13.-), no gene assigned. MetaNetX MNXR69587.
- chorismate → 4-hydroxybenzoate + Pyruvate in the cytosol. Chorismate pyruvate lyase (EC 4.1.3.40), encoded by 1181731.3.4633_1.peg. MetaNetX MNXR1161.
- 4-hydroxybenzoate + all-trans-Octaprenyl diphosphate → 3-Octaprenyl-4-hydroxybenzoate + Diphosphate in the cytosol. Hydroxybenzoate octaprenyltransferase (EC 2.5.1.39), encoded by 1181731.3.4632_4.peg. MetaNetX MNXR55621.
- 3-Octaprenyl-4-hydroxybenzoate + H+ → 2-Octaprenylphenol + CO2 in the cytosol. Octaprenyl-hydroxybenzoate decarboxylase (EC 4.1.1.-), encoded by 1181731.3.5063_6.peg. MetaNetX MNXR3978.
- 2-Octaprenylphenol + H+ + NADPH + O2 → 2-Octaprenyl-6-hydroxyphenol + H2O + NADP+ in the cytosol. R04987 (EC 1.14.13.-), encoded by 1181731.3.3473.peg. MetaNetX MNXR15867.
- 2-Octaprenylphenol + 2 ATP + 3 H2O + NAD+ → 2-Octaprenyl-6-hydroxyphenol + 2 ADP + 3 H+ + NADH + 2 phosphate in the cytosol. 2-Octaprenylphenol hydroxylase (anaerobic), no gene assigned. MetaNetX MNXR3981.
- 2-Oxoglutarate + H+ + Isochorismate ⇌ 2-Succinyl-6-hydroxy-2,4-cyclohexadiene-1-carboxylate + CO2 + Pyruvate in the cytosol. 2 succinyl 6 hydroxy 2 4 cyclohexadiene 1 carboxylate synthase (EC 4.2.99.20, 2.2.1.9), no gene assigned. MetaNetX MNXR27537.
- 2-Succinyl-6-hydroxy-2,4-cyclohexadiene-1-carboxylate → H2O + o-Succinylbenzoate in the cytosol. O-succinylbenzoate-CoA synthase (EC 4.2.1.-), encoded by 1181731.3.2744.peg. MetaNetX MNXR4945.
- ATP + CoA + o-Succinylbenzoate → AMP + Diphosphate + O-Succinylbenzoyl-CoA in the cytosol. o-succinylbenzoate-CoA ligase (EC 6.2.1.26), encoded by 1181731.3.2743.peg. MetaNetX MNXR4944.
- H+ + O-Succinylbenzoyl-CoA → 1,4-Dihydroxy-2-naphthoyl-CoA + H2O in the cytosol. 1,4-dihydroxy-2-naphthoyl-CoA synthase, encoded by A13G_RS10970.
- 1,4-Dihydroxy-2-naphthoyl-CoA + H2O → CoA + 1,4-Dihydroxy-2-naphthoate + H+ in the cytosol. 1,4-dihydroxy-2-naphthoyl-CoA hydrolase, encoded by 1181731.3.2130.peg.
- O-Succinylbenzoyl-CoA → CoA + 1,4-Dihydroxy-2-naphthoate in the cytosol. naphthoate synthase (EC 4.1.3.36), encoded by 1181731.3.2745.peg. MetaNetX MNXR3857.
- chorismate ⇌ Isochorismate in the cytosol. isochorismate synthase (EC 5.4.99.6), encoded by 1181731.3.2748.peg. MetaNetX MNXR3070.
- 2-Oxoglutarate + H+ + Isochorismate → 2-Succinyl-5-enolpyruvyl-6-hydroxy-3-cyclohexene-1-carboxylate + CO2 in the cytosol. 2-succinyl-5-enolpyruvyl-6-hydroxy-3-cyclohexene-1-carboxylic-acid synthase (EC 2.2.1.9), encoded by 1181731.3.2747.peg. MetaNetX MNXR57284.
- 2-Succinyl-5-enolpyruvyl-6-hydroxy-3-cyclohexene-1-carboxylate → 2-Succinyl-6-hydroxy-2,4-cyclohexadiene-1-carboxylate + Pyruvate in the cytosol. 2-succinyl-6-hydroxy-2,4-cyclohexadiene-1-carboxylate synthase (EC 4.2.99.20), encoded by 1181731.3.2746.peg. MetaNetX MNXR57288.

Genes: 1181731.3.986_16.peg, 1181731.3.3474.peg, 1181731.3.5055.peg, 1181731.3.4633_1.peg, 1181731.3.4750.peg, A13G_RS10970, 1181731.3.2712_11.peg, 1181731.3.4632_4.peg, 1181731.3.2748.peg, 1181731.3.2130.peg, 1181731.3.3473.peg, 1181731.3.2745.peg, 1181731.3.5063_6.peg, 1181731.3.2747.peg, 1181731.3.2746.peg, 1181731.3.2743.peg, 1181731.3.2744.peg